Pathway: Lipoic acid metabolism - Xanthomonas sp. GW
KEGG pathway xag00785
Organism: Xanthomonas sp. GW (Prokaryotes > Bacteria > other Gammaproteobacteria > Xanthomonas)
Derived from the reference map by orthology, which does not show that the pathway is active here.
Class: Metabolism > Metabolism of cofactors and vitamins

[Pyruvate oxidation, pyruvate => acetyl-CoA (module M00307, complete in this genome)]
1) Pyruvate + Thiamin diphosphate => 2-(alpha-Hydroxyethyl)thiamine diphosphate. Pyruvate + Thiamin diphosphate <=> 2-(alpha-Hydroxyethyl)thiamine diphosphate + CO2 (R00014, EC 1.2.4.1). Catalysed by pyruvate dehydrogenase E1 component: HEP73_03880.
2) 2-(alpha-Hydroxyethyl)thiamine diphosphate + Enzyme N6-(lipoyl)lysine <=> [Dihydrolipoyllysine-residue acetyltransferase] S-acetyldihydrolipoyllysine + Thiamin diphosphate (R03270, EC 1.2.4.1). Catalysed by pyruvate dehydrogenase E1 component: HEP73_03880.
3) [Dihydrolipoyllysine-residue acetyltransferase] S-acetyldihydrolipoyllysine => Acetyl-CoA + Enzyme N6-(dihydrolipoyl)lysine. Acetyl-CoA + Enzyme N6-(dihydrolipoyl)lysine <=> CoA + [Dihydrolipoyllysine-residue acetyltransferase] S-acetyldihydrolipoyllysine (R02569, EC 2.3.1.12). Catalysed by pyruvate dehydrogenase E2 component (dihydrolipoyllysine-residue acetyltransferase): HEP73_03751.
  Alternative to steps 1-3: Pyruvate => Acetyl-CoA. Pyruvate + CoA + NAD+ <=> Acetyl-CoA + CO2 + NADH + H+ (R00209, EC 1.2.1.104). Catalysed by pyruvate dehydrogenase E1 component: HEP73_03880; dihydrolipoyl dehydrogenase: HEP73_01908, lpdA (HEP73_03750); pyruvate dehydrogenase E2 component (dihydrolipoyllysine-residue acetyltransferase): HEP73_03751.
4) Enzyme N6-(dihydrolipoyl)lysine <=> Enzyme N6-(lipoyl)lysine. Enzyme N6-(dihydrolipoyl)lysine + NAD+ <=> Enzyme N6-(lipoyl)lysine + NADH + H+ (R07618, EC 1.8.1.4). Catalysed by dihydrolipoyl dehydrogenase: HEP73_01908, lpdA.

[Lipoic acid biosynthesis, plants and bacteria, octanoyl-ACP => dihydrolipoyl-E2/H (module M00881, complete in this genome)]
1) Octanoyl-[acp] => [Lipoyl-carrier protein E2]-N6-octanoyl-L-lysine. Octanoyl-[acp] + Lipoyl-carrier protein E2 <=> [Lipoyl-carrier protein E2]-N6-octanoyl-L-lysine + Acyl-carrier protein (R12427, EC 2.3.1.181). Catalysed by lipoyl(octanoyl) transferase: HEP73_00770.
2) [Lipoyl-carrier protein E2]-N6-octanoyl-L-lysine => Enzyme N6-(dihydrolipoyl)lysine. [Lipoyl-carrier protein E2]-N6-octanoyl-L-lysine + [Fe-S] cluster scaffold protein carrying a [4Fe-4S]2+ cluster + 2 S-Adenosyl-L-methionine + 2 Reduced [2Fe-2S] ferredoxin + 8 H+ <=> Enzyme N6-(dihydrolipoyl)lysine + [Fe-S] cluster scaffold protein + 2 Hydrogen sulfide + 4 Fe2+ + 2 L-Methionine + 2 5'-Deoxyadenosine + 2 Oxidized [2Fe-2S] ferredoxin (R12423, EC 2.8.1.8). Catalysed by lipoyl synthase: lipA (HEP73_00771).
3) From the substrate of step 1: Octanoyl-[acp] => [Glycine cleavage system H]-N6-octanoyl-L-lysine. Octanoyl-[acp] + Glycine cleavage system H <=> [Glycine cleavage system H]-N6-octanoyl-L-lysine + Acyl-carrier protein (R12428, EC 2.3.1.181). Catalysed by lipoyl(octanoyl) transferase: HEP73_00770.
4) [Glycine cleavage system H]-N6-octanoyl-L-lysine => Dihydrolipoylprotein. [Glycine cleavage system H]-N6-octanoyl-L-lysine + [Fe-S] cluster scaffold protein carrying a [4Fe-4S]2+ cluster + 2 S-Adenosyl-L-methionine + 2 Reduced [2Fe-2S] ferredoxin + 8 H+ <=> Dihydrolipoylprotein + [Fe-S] cluster scaffold protein + 2 Hydrogen sulfide + 4 Fe2+ + 2 L-Methionine + 2 5'-Deoxyadenosine + 2 Oxidized [2Fe-2S] ferredoxin (R12424, EC 2.8.1.8). Catalysed by lipoyl synthase: lipA.

[Glycine cleavage system (module M00621, complete in this genome)]
1) Glycine + Lipoylprotein <=> [Protein]-S8-aminomethyldihydrolipoyllysine + CO2 (R03425, EC 1.4.4.2). Catalysed by glycine cleavage system P protein (glycine dehydrogenase): HEP73_03131.
2) [Protein]-S8-aminomethyldihydrolipoyllysine + Tetrahydrofolate <=> Dihydrolipoylprotein + 5,10-Methylenetetrahydrofolate + Ammonia (R04125, EC 2.1.2.10). Catalysed by glycine cleavage system T protein (aminomethyltransferase): HEP73_01282.
3) Dihydrolipoylprotein <=> Lipoylprotein. Dihydrolipoylprotein + NAD+ <=> Lipoylprotein + NADH + H+ (R03815, EC 1.8.1.4). Catalysed by dihydrolipoyl dehydrogenase: HEP73_01908, lpdA.
4) From the substrate of step 2: Glycine + Tetrahydrofolate => Ammonia + 5,10-Methylenetetrahydrofolate. Glycine + Tetrahydrofolate + NAD+ <=> 5,10-Methylenetetrahydrofolate + Ammonia + CO2 + NADH + H+ (R01221, EC 1.4.1.27). Catalysed by glycine cleavage system P protein (glycine dehydrogenase): HEP73_03131; dihydrolipoyl dehydrogenase: HEP73_01908, lpdA; glycine cleavage system T protein (aminomethyltransferase): HEP73_01282; glycine cleavage system H protein: HEP73_01283.

[Further reactions]
  Links Enzyme N6-(dihydrolipoyl)lysine + 2-Methylpropanoyl-CoA and [Dihydrolipoyllysine-residue (2-methylpropanoyl)transferase] S-(2-methylpropanoyl)dihydrolipoyllysine. 2-Methylpropanoyl-CoA + Enzyme N6-(dihydrolipoyl)lysine <=> CoA + [Dihydrolipoyllysine-residue (2-methylpropanoyl)transferase] S-(2-methylpropanoyl)dihydrolipoyllysine (R02662, EC 2.3.1.168). Catalysed by 2-oxoisovalerate dehydrogenase E2 component (dihydrolipoyl transacylase): HEP73_04009.
  Links Enzyme N6-(dihydrolipoyl)lysine + (S)-2-Methylbutanoyl-CoA and [Dihydrolipoyllysine-residue (2-methylpropanoyl)transferase] S-(2-methylbutanoyl)dihydrolipoyllysine. (S)-2-Methylbutanoyl-CoA + Enzyme N6-(dihydrolipoyl)lysine <=> CoA + [Dihydrolipoyllysine-residue (2-methylpropanoyl)transferase] S-(2-methylbutanoyl)dihydrolipoyllysine (R03174, EC 2.3.1.168). Catalysed by 2-oxoisovalerate dehydrogenase E2 component (dihydrolipoyl transacylase): HEP73_04009.
  Links Enzyme N6-(dihydrolipoyl)lysine + 3-Methylbutanoyl-CoA and [Dihydrolipoyllysine-residue (2-methylpropanoyl)transferase] S-(3-methylbutanoyl)dihydrolipoyllysine. 3-Methylbutanoyl-CoA + Enzyme N6-(dihydrolipoyl)lysine <=> CoA + [Dihydrolipoyllysine-residue (2-methylpropanoyl)transferase] S-(3-methylbutanoyl)dihydrolipoyllysine (R04097, EC 2.3.1.168). Catalysed by 2-oxoisovalerate dehydrogenase E2 component (dihydrolipoyl transacylase): HEP73_04009.
  2-Oxoglutarate + Thiamin diphosphate => 3-Carboxy-1-hydroxypropyl-ThPP. 2-Oxoglutarate + Thiamin diphosphate <=> 3-Carboxy-1-hydroxypropyl-ThPP + CO2 (R00621, EC 1.2.4.2). Catalysed by 2-oxoglutarate dehydrogenase E1 component: HEP73_01910.
  3-Carboxy-1-hydroxypropyl-ThPP + Enzyme N6-(lipoyl)lysine <=> [Dihydrolipoyllysine-residue succinyltransferase] S-succinyldihydrolipoyllysine + Thiamin diphosphate (R03316, EC 1.2.4.2). Catalysed by 2-oxoglutarate dehydrogenase E1 component: HEP73_01910.
  Links Thiamin diphosphate + 3-Methyl-2-oxobutanoic acid and 2-Methyl-1-hydroxypropyl-ThPP. 3-Methyl-2-oxobutanoic acid + Thiamin diphosphate <=> 2-Methyl-1-hydroxypropyl-ThPP + CO2 (R07599, EC 1.2.4.4). Catalysed by 2-oxoisovalerate dehydrogenase E1 component subunit alpha: HEP73_04006; 2-oxoisovalerate dehydrogenase E1 component subunit beta: HEP73_04007.
  Links 2-Methyl-1-hydroxypropyl-ThPP + Enzyme N6-(lipoyl)lysine and Thiamin diphosphate + [Dihydrolipoyllysine-residue (2-methylpropanoyl)transferase] S-(2-methylpropanoyl)dihydrolipoyllysine. 2-Methyl-1-hydroxypropyl-ThPP + Enzyme N6-(lipoyl)lysine <=> [Dihydrolipoyllysine-residue (2-methylpropanoyl)transferase] S-(2-methylpropanoyl)dihydrolipoyllysine + Thiamin diphosphate (R07600, EC 1.2.4.4). Catalysed by 2-oxoisovalerate dehydrogenase E1 component subunit alpha: HEP73_04006; 2-oxoisovalerate dehydrogenase E1 component subunit beta: HEP73_04007.
  Links Thiamin diphosphate + 4-Methyl-2-oxopentanoate and 3-Methyl-1-hydroxybutyl-ThPP. 4-Methyl-2-oxopentanoate + Thiamin diphosphate <=> 3-Methyl-1-hydroxybutyl-ThPP + CO2 (R07601, EC 1.2.4.4). Catalysed by 2-oxoisovalerate dehydrogenase E1 component subunit alpha: HEP73_04006; 2-oxoisovalerate dehydrogenase E1 component subunit beta: HEP73_04007.
  Links 3-Methyl-1-hydroxybutyl-ThPP + Enzyme N6-(lipoyl)lysine and Thiamin diphosphate + [Dihydrolipoyllysine-residue (2-methylpropanoyl)transferase] S-(3-methylbutanoyl)dihydrolipoyllysine. 3-Methyl-1-hydroxybutyl-ThPP + Enzyme N6-(lipoyl)lysine <=> [Dihydrolipoyllysine-residue (2-methylpropanoyl)transferase] S-(3-methylbutanoyl)dihydrolipoyllysine + Thiamin diphosphate (R07602, EC 1.2.4.4). Catalysed by 2-oxoisovalerate dehydrogenase E1 component subunit alpha: HEP73_04006; 2-oxoisovalerate dehydrogenase E1 component subunit beta: HEP73_04007.
  Links Thiamin diphosphate + (S)-3-Methyl-2-oxopentanoic acid and 2-Methyl-1-hydroxybutyl-ThPP. (S)-3-Methyl-2-oxopentanoic acid + Thiamin diphosphate <=> 2-Methyl-1-hydroxybutyl-ThPP + CO2 (R07603, EC 1.2.4.4). Catalysed by 2-oxoisovalerate dehydrogenase E1 component subunit alpha: HEP73_04006; 2-oxoisovalerate dehydrogenase E1 component subunit beta: HEP73_04007.
  Links 2-Methyl-1-hydroxybutyl-ThPP + Enzyme N6-(lipoyl)lysine and Thiamin diphosphate + [Dihydrolipoyllysine-residue (2-methylpropanoyl)transferase] S-(2-methylbutanoyl)dihydrolipoyllysine. 2-Methyl-1-hydroxybutyl-ThPP + Enzyme N6-(lipoyl)lysine <=> [Dihydrolipoyllysine-residue (2-methylpropanoyl)transferase] S-(2-methylbutanoyl)dihydrolipoyllysine + Thiamin diphosphate (R07604, EC 1.2.4.4). Catalysed by 2-oxoisovalerate dehydrogenase E1 component subunit alpha: HEP73_04006; 2-oxoisovalerate dehydrogenase E1 component subunit beta: HEP73_04007.
  [Dihydrolipoyllysine-residue succinyltransferase] S-glutaryldihydrolipoyllysine => Enzyme N6-(dihydrolipoyl)lysine + Glutaryl-CoA. Glutaryl-CoA + Enzyme N6-(dihydrolipoyl)lysine <=> CoA + [Dihydrolipoyllysine-residue succinyltransferase] S-glutaryldihydrolipoyllysine (R02571, EC 2.3.1.61). Catalysed by 2-oxoglutarate dehydrogenase E2 component (dihydrolipoamide succinyltransferase): HEP73_01909.
  [Dihydrolipoyllysine-residue succinyltransferase] S-succinyldihydrolipoyllysine => Succinyl-CoA + Enzyme N6-(dihydrolipoyl)lysine. Succinyl-CoA + Enzyme N6-(dihydrolipoyl)lysine <=> CoA + [Dihydrolipoyllysine-residue succinyltransferase] S-succinyldihydrolipoyllysine (R02570, EC 2.3.1.61). Catalysed by 2-oxoglutarate dehydrogenase E2 component (dihydrolipoamide succinyltransferase): HEP73_01909.

[Modules complete in this genome]
  Glycine cleavage system (M00621)
  Pyruvate oxidation, pyruvate => acetyl-CoA (M00307)
  Lipoic acid biosynthesis, plants and bacteria, octanoyl-ACP => dihydrolipoyl-E2/H (M00881)
